A KEGG organism pathway
Organism: Pseudomonas sp. J380
Genes are placed on KEGG's reference pathway by orthology. The organism may not use every step.
Only part of this genome's gene assignments is listed here.

[Reactions]
Cobalt-factor III => Cobalt-precorrin 4. S-Adenosyl-L-methionine + Cobalt-factor III + Reduced acceptor <=> S-Adenosyl-L-homocysteine + Cobalt-precorrin 4 + Acceptor (R11580, EC 2.1.1.272). Catalysed by cobalt-precorrin 5A hydrolase / cobalt-factor III methyltransferase / precorrin-3B C17-methyltransferase: cobJ (FXO12_15340).
Cobalt-precorrin 5A => Cobalt-precorrin 5B. Cobalt-precorrin 5A + H2O <=> Cobalt-precorrin 5B + Acetaldehyde (R07772, EC 3.7.1.12). Catalysed by cobalt-precorrin 5A hydrolase / cobalt-factor III methyltransferase / precorrin-3B C17-methyltransferase: cobJ.
Precorrin 3B => Precorrin 4. S-Adenosyl-L-methionine + Precorrin 3B <=> S-Adenosyl-L-homocysteine + Precorrin 4 (R05180, EC 2.1.1.131). Catalysed by cobalt-precorrin 5A hydrolase / cobalt-factor III methyltransferase / precorrin-3B C17-methyltransferase: cobJ.
Thiamin monophosphate => Thiamin diphosphate. ATP + Thiamin monophosphate <=> ADP + Thiamin diphosphate (R00617, EC 2.7.4.16). Catalysed by thiamine-monophosphate kinase: thiL (FXO12_22395).
6-(Hydroxymethyl)-7,8-dihydropterin => Dihydropteroate. 6-(Hydroxymethyl)-7,8-dihydropterin + 4-Aminobenzoate <=> Dihydropteroate + H2O (R03066, EC 2.5.1.15). Catalysed by dihydropteroate synthase: folP (FXO12_23425).
6-Hydroxymethyl-7,8-dihydropterin diphosphate => Dihydropteroate. 6-Hydroxymethyl-7,8-dihydropterin diphosphate + 4-Aminobenzoate <=> Diphosphate + Dihydropteroate (R03067, EC 2.5.1.15). Catalysed by dihydropteroate synthase: folP.
O-Phospho-4-hydroxy-L-threonine => 2-Amino-3-oxo-4-phosphonooxybutyrate. O-Phospho-4-hydroxy-L-threonine + NAD+ <=> 2-Amino-3-oxo-4-phosphonooxybutyrate + NADH + H+ (R05681, EC 1.1.1.262). Catalysed by 4-hydroxythreonine-4-phosphate dehydrogenase: pdxA (FXO12_21825).
2-Amino-3-oxo-4-phosphonooxybutyrate => 3-Amino-2-oxopropyl phosphate. 2-Amino-3-oxo-4-phosphonooxybutyrate <=> 3-Amino-2-oxopropyl phosphate + CO2 (R07406, EC 1.1.1.262). Catalysed by 4-hydroxythreonine-4-phosphate dehydrogenase: pdxA.
Orotate + 5-Phospho-alpha-D-ribose 1-diphosphate => Orotidine 5'-phosphate. Orotidine 5'-phosphate + Diphosphate <=> Orotate + 5-Phospho-alpha-D-ribose 1-diphosphate (R01870, EC 2.4.2.10). Catalysed by orotate phosphoribosyltransferase: pyrE (FXO12_19030).
Precursor Z => Molybdopterin. Precursor Z + 2 Thiocarboxy-[sulfur-carrier protein] <=> Molybdopterin + 2 Sulfur-carrier protein (R09395, EC 2.8.1.12). Catalysed by molybdopterin synthase catalytic subunit: moaE (FXO12_12635).
Chorismate => 4-Amino-4-deoxychorismate. Chorismate + L-Glutamine <=> 4-Amino-4-deoxychorismate + L-Glutamate (R01716, EC 2.6.1.85). Catalysed by para-aminobenzoate synthetase component I: pabB (FXO12_26530).
4-Amino-4-deoxychorismate => 4-Aminobenzoate. 4-Amino-4-deoxychorismate <=> 4-Aminobenzoate + Pyruvate (R05553, EC 4.1.3.38). Catalysed by 4-amino-4-deoxychorismate lyase: pabC (FXO12_26200).
Phylloquinone => Phylloquinol. Phylloquinone + NADH + H+ <=> Phylloquinol + NAD+ (R03816, EC 1.6.5.2). Catalysed by NAD(P)H dehydrogenase (quinone): wrbA (FXO12_02360).
Menaquinone => Menaquinol. Menaquinone + H+ + NADH <=> Menaquinol + NAD+ (R02964, EC 1.6.5.2). Catalysed by NAD(P)H dehydrogenase (quinone): wrbA.
Enzyme N6-(dihydrolipoyl)lysine <=> Enzyme N6-(lipoyl)lysine. Enzyme N6-(dihydrolipoyl)lysine + NAD+ <=> Enzyme N6-(lipoyl)lysine + NADH + H+ (R07618, EC 1.8.1.4). Catalysed by dihydrolipoyl dehydrogenase: lpdA (FXO12_01515), lpdA (FXO12_08690).

[Other genes on the map]
folK (FXO12_21780): 2-amino-4-hydroxy-6-hydroxymethyldihydropteridine diphosphokinase [K00950; EC 2.7.6.3]
folK (FXO12_23525): 2-amino-4-hydroxy-6-hydroxymethyldihydropteridine diphosphokinase [K00950; EC 2.7.6.3]

Name of this pathway: Biosynthesis of cofactors - Pseudomonas sp. J380
KEGG pathway pssj01240
Class: Pathway map
